Path2Models BMID000000140720: Reactions with no subsystem (part 6 of 8)
Organism: Mycobacterium bovis (strain BCG / Pasteur 1173P2)
922 reactions and 667 genes.

- H(+) + NADH(2-) + 3-methylbutanal ⇌ isoamylol + NAD(+) in the intracellular. 3-Methylbutanol:NAD(P) oxidoreductase (EC 1.1.1.1, 1.1.1.265), encoded by MetaCyc_GJW7_203_MONOMER or MetaCyc_GJW7_824_MONOMER or MetaCyc_GJW7_1607_MONOMER or MetaCyc_GJW7_1924_MONOMER.
- phytol + NAD(+) ⇌ phytenal: C20H38O + NADH(2-) + H(+) in the intracellular. RXN66-478, encoded by MetaCyc_GJW7_203_MONOMER or MetaCyc_GJW7_824_MONOMER or MetaCyc_GJW7_1607_MONOMER or MetaCyc_GJW7_1924_MONOMER.
- H(+) + NADH(2-) + 3-methoxy-4-hydroxyphenylglycolaldehyde ⇌ 3-methoxy-4-hydroxyphenylglycol + NAD(+) in the intracellular. MNXR21100_i (EC 1.1.1.1), encoded by MetaCyc_GJW7_203_MONOMER or MetaCyc_GJW7_824_MONOMER or MetaCyc_GJW7_1607_MONOMER or MetaCyc_GJW7_1924_MONOMER.
- H(+) + NADH(2-) + ketone ⇌ a secondary alcohol + NAD(+) in the intracellular. Secondary_alcohol:NAD+ oxidoreductase (EC 1.1.1.1, 1.1.1.-), encoded by MetaCyc_GJW7_203_MONOMER or MetaCyc_GJW7_824_MONOMER or MetaCyc_GJW7_1607_MONOMER or MetaCyc_GJW7_1924_MONOMER.
- NADH(2-) + a trans-tetracos-2-enoyl-[acp] ⇌ a lignoceroyl-[acp] + NAD(+) in the intracellular. MNXR24545_i (EC 2.3.1.-), no gene assigned.
- a 3-oxo-cerotoyl-[acp] + CoA + CO(2) ⇌ a lignoceroyl-[acp] + malonyl-CoA in the intracellular. MNXR62140_i (EC 2.3.1.-), no gene assigned.
- H(+) + a hexanoyl-[acp] + malonyl-CoA ⇌ CoA + CO(2) + a 3-oxo-octanoyl-[acp] in the intracellular. MNXR63793_i (EC 2.3.1.41), encoded by MetaCyc_GJW7_3826_MONOMER or MetaCyc_GJW7_138_MONOMER or MetaCyc_GJW7_158_MONOMER or MetaCyc_GJW7_207_MONOMER or MetaCyc_GJW7_255_MONOMER or MetaCyc_GJW7_312_MONOMER or MetaCyc_GJW7_448_MONOMER or MetaCyc_GJW7_583_MONOMER or MetaCyc_GJW7_602_MONOMER or MetaCyc_GJW7_1088_MONOMER or MetaCyc_GJW7_1136_MONOMER or MetaCyc_GJW7_1267_MONOMER or MetaCyc_GJW7_1273_MONOMER or MetaCyc_GJW7_1286_MONOMER or MetaCyc_GJW7_1431_MONOMER or MetaCyc_GJW7_1513_MONOMER or MetaCyc_GJW7_1598_MONOMER or MetaCyc_GJW7_1606_MONOMER or MetaCyc_GJW7_1747_MONOMER or MetaCyc_GJW7_1816_MONOMER or MetaCyc_GJW7_1990_MONOMER or MetaCyc_GJW7_2291_MONOMER or MetaCyc_GJW7_2559_MONOMER or MetaCyc_GJW7_2992_MONOMER or MetaCyc_GJW7_3003_MONOMER or MetaCyc_GJW7_3009_MONOMER or MetaCyc_GJW7_3011_MONOMER or MetaCyc_GJW7_3613_MONOMER or MetaCyc_GJW7_3621_MONOMER or MetaCyc_GJW7_3668_MONOMER or MetaCyc_GJW7_3914_MONOMER or MetaCyc_GJW7_3940_MONOMER.
- H(+) + NADPH + a 3-oxo-octanoyl-[acp] ⇌ a (R)-3-hydroxyoctanoyl-[acp] + NADP(+) in the intracellular. MNXR23868_i (EC 1.1.1.100), encoded by MetaCyc_GJW7_3826_MONOMER.
- H2O + a trans oct-2-enoyl-[acp] ⇌ a (R)-3-hydroxyoctanoyl-[acp] in the intracellular. MNXR20007_i (EC 4.2.1.59), encoded by MetaCyc_GJW7_3826_MONOMER.
- H(+) + NADPH + a 3-oxo-docosapentaenoyl [acp] ⇌ NADP(+) + 3R-hydroxy-docosapentaenoyl [acp] in the intracellular. MNXR62742_i (EC 1.1.1.100), encoded by MetaCyc_GJW7_138_MONOMER or MetaCyc_GJW7_158_MONOMER or MetaCyc_GJW7_207_MONOMER or MetaCyc_GJW7_255_MONOMER or MetaCyc_GJW7_284_MONOMER or MetaCyc_GJW7_312_MONOMER or MetaCyc_GJW7_448_MONOMER or MetaCyc_GJW7_602_MONOMER or MetaCyc_GJW7_1088_MONOMER or MetaCyc_GJW7_1136_MONOMER or MetaCyc_GJW7_1267_MONOMER or MetaCyc_GJW7_1273_MONOMER or MetaCyc_GJW7_1286_MONOMER or MetaCyc_GJW7_1431_MONOMER or MetaCyc_GJW7_1437_MONOMER or MetaCyc_GJW7_1513_MONOMER or MetaCyc_GJW7_1570_MONOMER or MetaCyc_GJW7_1598_MONOMER or MetaCyc_GJW7_1606_MONOMER or MetaCyc_GJW7_1747_MONOMER or MetaCyc_GJW7_1816_MONOMER or MetaCyc_GJW7_1990_MONOMER or MetaCyc_GJW7_2559_MONOMER or MetaCyc_GJW7_2822_MONOMER or MetaCyc_GJW7_2992_MONOMER or MetaCyc_GJW7_3003_MONOMER or MetaCyc_GJW7_3009_MONOMER or MetaCyc_GJW7_3011_MONOMER or MetaCyc_GJW7_3609_MONOMER or MetaCyc_GJW7_3613_MONOMER or MetaCyc_GJW7_3621_MONOMER or MetaCyc_GJW7_3668_MONOMER or MetaCyc_GJW7_3914_MONOMER or MetaCyc_GJW7_3940_MONOMER.
- H(+) + H(+) + apo-4'-lycopenoate + NADPH ⇌ apo-4'-lycopenal + H2O + NADP(+) in the intracellular. MNXR62516_i (EC 1.2.1.-), encoded by MetaCyc_GJW7_188_MONOMER or MetaCyc_GJW7_263_MONOMER or MetaCyc_GJW7_264_MONOMER or MetaCyc_GJW7_831_MONOMER.
- H(+) + NADPH + a 3-oxoacyl-[acp] ⇌ NADP(+) + a (3R)-3-hydroxyacyl-[acyl-carrier protein] in the intracellular. MNXR19616_i (EC 1.1.1.100), encoded by MetaCyc_GJW7_3826_MONOMER or MetaCyc_GJW7_138_MONOMER or MetaCyc_GJW7_158_MONOMER or MetaCyc_GJW7_207_MONOMER or MetaCyc_GJW7_255_MONOMER or MetaCyc_GJW7_284_MONOMER or MetaCyc_GJW7_312_MONOMER or MetaCyc_GJW7_448_MONOMER or MetaCyc_GJW7_602_MONOMER or MetaCyc_GJW7_1088_MONOMER or MetaCyc_GJW7_1136_MONOMER or MetaCyc_GJW7_1267_MONOMER or MetaCyc_GJW7_1273_MONOMER or MetaCyc_GJW7_1286_MONOMER or MetaCyc_GJW7_1431_MONOMER or MetaCyc_GJW7_1437_MONOMER or MetaCyc_GJW7_1513_MONOMER or MetaCyc_GJW7_1570_MONOMER or MetaCyc_GJW7_1598_MONOMER or MetaCyc_GJW7_1606_MONOMER or MetaCyc_GJW7_1747_MONOMER or MetaCyc_GJW7_1816_MONOMER or MetaCyc_GJW7_1990_MONOMER or MetaCyc_GJW7_2559_MONOMER or MetaCyc_GJW7_2822_MONOMER or MetaCyc_GJW7_2992_MONOMER or MetaCyc_GJW7_3003_MONOMER or MetaCyc_GJW7_3009_MONOMER or MetaCyc_GJW7_3011_MONOMER or MetaCyc_GJW7_3609_MONOMER or MetaCyc_GJW7_3613_MONOMER or MetaCyc_GJW7_3621_MONOMER or MetaCyc_GJW7_3668_MONOMER or MetaCyc_GJW7_3914_MONOMER or MetaCyc_GJW7_3940_MONOMER.
- H2O + a trans-2-enoyl-[acyl-carrier protein] ⇌ a (3R)-3-hydroxyacyl-[acyl-carrier protein] in the intracellular. MNXR19611_i (EC 4.2.1.59), encoded by MetaCyc_GJW7_3826_MONOMER or MetaCyc_GJW7_138_MONOMER or MetaCyc_GJW7_158_MONOMER or MetaCyc_GJW7_207_MONOMER or MetaCyc_GJW7_255_MONOMER or MetaCyc_GJW7_312_MONOMER or MetaCyc_GJW7_448_MONOMER or MetaCyc_GJW7_602_MONOMER or MetaCyc_GJW7_1088_MONOMER or MetaCyc_GJW7_1136_MONOMER or MetaCyc_GJW7_1267_MONOMER or MetaCyc_GJW7_1273_MONOMER or MetaCyc_GJW7_1286_MONOMER or MetaCyc_GJW7_1431_MONOMER or MetaCyc_GJW7_1513_MONOMER or MetaCyc_GJW7_1598_MONOMER or MetaCyc_GJW7_1606_MONOMER or MetaCyc_GJW7_1747_MONOMER or MetaCyc_GJW7_1816_MONOMER or MetaCyc_GJW7_1990_MONOMER or MetaCyc_GJW7_2559_MONOMER or MetaCyc_GJW7_2992_MONOMER or MetaCyc_GJW7_3003_MONOMER or MetaCyc_GJW7_3009_MONOMER or MetaCyc_GJW7_3011_MONOMER or MetaCyc_GJW7_3613_MONOMER or MetaCyc_GJW7_3621_MONOMER or MetaCyc_GJW7_3668_MONOMER or MetaCyc_GJW7_3914_MONOMER or MetaCyc_GJW7_3940_MONOMER.
- H(+) + NADPH + a trans dodec-2-enoyl-[acp] ⇌ NADP(+) + a dodecanoyl-[acp] in the intracellular. MNXR23876_i (EC 1.3.1.39), encoded by MetaCyc_GJW7_3826_MONOMER.
- H(+) + NADH(2-) + a trans dodec-2-enoyl-[acp] ⇌ a dodecanoyl-[acp] + NAD(+) in the intracellular. MNXR23952_i (EC 1.3.1.9), no gene assigned.
- NADH(2-) + a trans-docos-2-enoyl-[acp] ⇌ a behenoyl-[acp] + NAD(+) in the intracellular. MNXR24540_i (EC 2.3.1.-), no gene assigned.
- a 3-oxo-lignoceroyl-[acp] + CoA + CO(2) ⇌ a behenoyl-[acp] + malonyl-CoA in the intracellular. MNXR64066_i (EC 2.3.1.-), no gene assigned.
- CoA + CO(2) + a 3-oxo-behenoyl-[acp] ⇌ an arachidoyl-[acp] + malonyl-CoA in the intracellular. MNXR64062_i (EC 2.3.1.-), no gene assigned.
- NAD(+) + an arachidoyl-[acp] ⇌ NADH(2-) + a trans-eicos-2-enoyl-[acp] in the intracellular. MNXR24515_i (EC 2.3.1.-), no gene assigned.
- a (R)-3-hydroxyarachidoyl-[acp] ⇌ a trans-eicos-2-enoyl-[acp] + H2O in the intracellular. MNXR24494_i (EC 2.3.1.-), no gene assigned.
- H(+) + NADH(2-) + 3-methylthiopropanal ⇌ 3-methylthiopropanol + NAD(+) in the intracellular. MNXR22914_i (EC 1.1.1.1), encoded by MetaCyc_GJW7_203_MONOMER or MetaCyc_GJW7_824_MONOMER or MetaCyc_GJW7_1607_MONOMER or MetaCyc_GJW7_1924_MONOMER.
- H(+) + NADH(2-) + an oxidized electron acceptor ⇌ AH2 + NAD(+) in the intracellular. NADH:acceptor oxidoreductase (EC 1.6.99.3, 1.6.99.5), encoded by MetaCyc_GJW7_435_MONOMER or MetaCyc_GJW7_1916_MONOMER.
- H2O + hydroxylamine + an oxidized electron acceptor ⇌ NH4(+) + AH2 + dioxygen in the intracellular. ammonia monooxygenase (EC 1.14.99.39), no gene assigned.
- 3-oxo-23,24-bisnorchol-4-en-22-oyl-CoA + an oxidized electron acceptor ⇌ 3-one-23,24-bisnorchol-1,4-dien-22-yl-CoA + AH2 in the intracellular. MNXR62676_i (EC 1.3.99.4), encoded by MetaCyc_GJW7_3644_MONOMER.
- octan-1-ol + an oxidized electron acceptor ⇌ AH2 + octanal in the intracellular. MNXR62089_i (EC 1.1.99.-), encoded by MetaCyc_GJW7_1358_MONOMER.
- an oxidized electron acceptor + cholest-4-en-3-one ⇌ cholest-dien-3-one + AH2 in the intracellular. MNXR62664_i (EC 1.3.99.4), encoded by MetaCyc_GJW7_3644_MONOMER.
- 3-oxosteroid + an oxidized electron acceptor ⇌ a 3-oxo-D1-steroid + AH2 in the intracellular. MNXR61632_i (EC 1.3.99.4), encoded by MetaCyc_GJW7_3644_MONOMER.
- AH2 ⇌ an oxidized electron acceptor + H2 in the intracellular. hydrogen:(acceptor) oxidoreductase (EC 1.12.1.2, 1.12.2.1, 1.12.99.6), encoded by MetaCyc_GJW7_124_MONOMER or MetaCyc_GJW7_125_MONOMER.
- chloroacetaldehyde + AH2 ⇌ 2-chloroethanol + an oxidized electron acceptor in the intracellular. MNXR62038_i (EC 1.1.99.-), no gene assigned.
- AH2 + (2E)-3-[(3aS,4S,5R,7aS)-5-hydroxy-7a-methyl-1-oxo-octahydro-1H-inden-4-yl]prop-2-enoyl-CoA ⇌ 5-hydroxy-3-[(3aS,4S,5R,7aS)-7a-methyl-1,5-dioxo-octahydro-1H-inden-4-yl]propanoyl-CoA + an oxidized electron acceptor in the intracellular. MNXR62680_i (EC 1.3.99.-), encoded by MetaCyc_GJW7_3667_MONOMER.
- H(+) + NADPH + 3-[(3aS,4S,7aS)-7a-methyl-1,5-dioxo-octahydro-1H-inden-4-yl]propanoyl-CoA ⇌ 5-hydroxy-3-[(3aS,4S,5R,7aS)-7a-methyl-1,5-dioxo-octahydro-1H-inden-4-yl]propanoyl-CoA + NADP(+) in the intracellular. MNXR22342_i (EC 1.1.1.145), no gene assigned.
- H(+) + NADPH + a trans hex-2-enoyl-[acp] ⇌ NADP(+) + a hexanoyl-[acp] in the intracellular. MNXR23866_i (EC 1.3.1.39), encoded by MetaCyc_GJW7_3826_MONOMER.
- H(+) + NADH(2-) + a trans hex-2-enoyl-[acp] ⇌ a hexanoyl-[acp] + NAD(+) in the intracellular. MNXR23949_i (EC 1.3.1.9), no gene assigned.
- H(+) + NADH(2-) + a trans tetradec-2-enoyl-[acp] ⇌ a myristoyl-[acp] + NAD(+) in the intracellular. MNXR23953_i (EC 1.3.1.9), no gene assigned.
- H(+) + NADH(2-) + a trans-Δ2-decenoyl-[acp] ⇌ a decanoyl-[acp] + NAD(+) in the intracellular. MNXR23951_i (EC 1.3.1.9), no gene assigned.
- H(+) + NADPH + a trans-Δ2-decenoyl-[acp] ⇌ NADP(+) + a decanoyl-[acp] in the intracellular. MNXR23872_i (EC 1.3.1.39), encoded by MetaCyc_GJW7_3826_MONOMER.
- H(+) + NADPH + a crotonyl-[acp] ⇌ NADP(+) + a butyryl-[acp] in the intracellular. MNXR23862_i (EC 1.3.1.39), encoded by MetaCyc_GJW7_3826_MONOMER or MetaCyc_GJW7_138_MONOMER or MetaCyc_GJW7_158_MONOMER or MetaCyc_GJW7_207_MONOMER or MetaCyc_GJW7_255_MONOMER or MetaCyc_GJW7_312_MONOMER or MetaCyc_GJW7_448_MONOMER or MetaCyc_GJW7_602_MONOMER or MetaCyc_GJW7_1088_MONOMER or MetaCyc_GJW7_1136_MONOMER or MetaCyc_GJW7_1267_MONOMER or MetaCyc_GJW7_1273_MONOMER or MetaCyc_GJW7_1286_MONOMER or MetaCyc_GJW7_1431_MONOMER or MetaCyc_GJW7_1513_MONOMER or MetaCyc_GJW7_1598_MONOMER or MetaCyc_GJW7_1606_MONOMER or MetaCyc_GJW7_1747_MONOMER or MetaCyc_GJW7_1816_MONOMER or MetaCyc_GJW7_1990_MONOMER or MetaCyc_GJW7_2559_MONOMER or MetaCyc_GJW7_2992_MONOMER or MetaCyc_GJW7_3003_MONOMER or MetaCyc_GJW7_3009_MONOMER or MetaCyc_GJW7_3011_MONOMER or MetaCyc_GJW7_3613_MONOMER or MetaCyc_GJW7_3621_MONOMER or MetaCyc_GJW7_3668_MONOMER or MetaCyc_GJW7_3914_MONOMER or MetaCyc_GJW7_3940_MONOMER.
- H(+) + NADH(2-) + a crotonyl-[acp] ⇌ a butyryl-[acp] + NAD(+) in the intracellular. MNXR23948_i (EC 1.3.1.9), no gene assigned.
- H(+) + NADH(2-) + a trans oct-2-enoyl-[acp] ⇌ an octanoyl-[acp] + NAD(+) in the intracellular. MNXR23950_i (EC 1.3.1.9), no gene assigned.
- H(+) + NADH(2-) + D-proline zwitterion ⇌ 5-aminopentanoate + NAD(+) in the intracellular. MNXR11142_i (EC 1.21.4.-, 1.21.4.1), no gene assigned.
- DNA + NAD(+) + (deoxynucleotides)(m) ⇌ AMP + beta-nicotinamide D-ribonucleotide + (deoxynucleotides)(m) in the intracellular. MNXR61938_i (EC 6.5.1.2), encoded by MetaCyc_GJW7_3078_MONOMER.
- diphosphate(3-) + AMP + deoxyribonucleotide ⇌ deoxyribonucleotide + ATP + (deoxynucleotides)(m) in the intracellular. MNXR61937_i (EC 6.5.1.1), encoded by MetaCyc_GJW7_1008_MONOMER or MetaCyc_GJW7_3128_MONOMER or MetaCyc_GJW7_3838_MONOMER.
- H(+) + NADH(2-) + isobutyryl-CoA ⇌ CoA + isobutyraldehyde + NAD(+) in the intracellular. MNXR63156_i (EC 1.2.1.10), encoded by MetaCyc_GJW7_3642_MONOMER.
- H(+) + 3-methyl-2-oxobutanoate ⇌ CO(2) + isobutyraldehyde in the intracellular. MNXR22886_i (EC 4.1.1.72), encoded by MetaCyc_GJW7_920_MONOMER.
- H(+) + a 2(R)-hydroperoxy fatty acid ⇌ CO(2) + H2O + fatty aldehyde in the intracellular. MNXR63219_i, no gene assigned.
- H(+) + 2-carboxyl-cerotoyl-CoA ⇌ hexacosanoyl-CoA + CO(2) in the intracellular. MNXR64061_i (EC 6.4.1.3), encoded by MetaCyc_GJW7_1045_MONOMER or MetaCyc_GJW7_2556_MONOMER or MetaCyc_GJW7_2293_MONOMER or MetaCyc_GJW7_3353_MONOMER or MetaCyc_GJW7_3912_MONOMER.
- precorrin-6B + S-adenosyl-L-methionine ⇌ precorrin-7: C44H52N4O14 + S-adenosyl-L-homocysteine + CO(2) + 3 H(+) in the intracellular. RXN-13824, encoded by MetaCyc_GJW7_2117_MONOMER or MetaCyc_GJW7_2118_MONOMER.
- 2 H(+) + S-adenosyl-L-homocysteine + cobalt-precorrin-6A ⇌ S-adenosyl-L-methionine + cobalt-precorrin-5B in the intracellular. MNXR9218_i (EC 2.1.1.195), no gene assigned.
- H2O + cobalt-precorrin-5A ⇌ H(+) + cobalt-precorrin-5B + acetaldehyde in the intracellular. MNXR9226_i (EC 3.7.1.12), no gene assigned.
- 4-fluoro-L-threonine zwitterion + acetaldehyde ⇌ L-threonine zwitterion + fluoroacetaldehyde in the intracellular. fluoroacetaldehyde:L-threonine aldehydetransferase (EC 2.2.1.8), no gene assigned.
- 2 H2O + acetaldehyde ⇌ hydrogen peroxide + ethanol in the intracellular. MNXR1047_i (EC 1.11.1.6), encoded by MetaCyc_GJW7_1973_MONOMER.
- H(+) + S-adenosyl-L-methionine + cobalt-precorrin-3 ⇌ S-adenosyl-L-homocysteine + cobalt-precorrin-4 in the intracellular. MNXR37816_i (EC 2.1.1.131), no gene assigned.
- S-adenosyl-L-homocysteine + cobalt-precorrin-5A ⇌ S-adenosyl-L-methionine + cobalt-precorrin-4 in the intracellular. MNXR37817_i (EC 2.1.1.133), encoded by MetaCyc_GJW7_2116_MONOMER.
- H(+) + S-adenosyl-L-homocysteine + cobalt-precorrin-3 ⇌ S-adenosyl-L-methionine + cobalt-precorrin-2 in the intracellular. MNXR37815_i (EC 2.1.1.151), no gene assigned.
- trans-aconitate(3-) + S-adenosyl-L-methionine ⇌ S-adenosyl-L-homocysteine + (2E)-3-(methoxycarbonyl)pent-2-enedioate(2-) in the intracellular. S-adenosyl-L-methionine:(E)-prop-1-ene-1,2,3-tricarboxylate 2'-O-methyltransferase (EC 2.1.1.144), encoded by MetaCyc_GJW7_339_MONOMER.
- precorrin-7: C44H52N4O14 + S-adenosyl-L-methionine ⇌ precorrin-8X(7-) + S-adenosyl-L-homocysteine + 2 H(+) in the intracellular. RXN-13826, encoded by MetaCyc_GJW7_2117_MONOMER or MetaCyc_GJW7_2118_MONOMER.
- H(+) + S-adenosyl-L-homocysteine + tRNA containing 5-methylaminomethyl-2-thiouridylate ⇌ S-adenosyl-L-methionine + a tRNA containing 5-aminomethyl-2-thiouridine in the intracellular. S-adenosyl-L-methionine:tRNA 5-methylaminomethyl-2-thiouridine methyltransferase (EC 2.1.1.61), encoded by MetaCyc_GJW7_3088_MONOMER.
- 3 H(+) + 5'-deoxyadenosine + formate + L-methionine zwitterion + 4-amino-2-methyl-5-phosphonatomethylpyrimidine(2-) + carbon monoxide ⇌ S-adenosyl-L-methionine + 5-amino-1-(5-phosphonato-D-ribosyl)imidazol-3-ium in the intracellular. MNXR57577_i (EC 4.1.99.17), encoded by MetaCyc_GJW7_468_MONOMER.
- H(+) + 2 S-adenosyl-L-homocysteine + precorrin-2(7-) ⇌ 2 S-adenosyl-L-methionine + uroporphyrinogen III(8-) in the intracellular. MNXR5286_i (EC 2.1.1.107), encoded by MetaCyc_GJW7_560_MONOMER.
- H2O + uroporphyrinogen III(8-) ⇌ hydroxymethylbilane in the intracellular. MNXR32575_i (EC 4.2.1.75), encoded by MetaCyc_GJW7_302_MONOMER.
- 4 H(+) + H2O + 4 porphobilinogen(1-) ⇌ 4 H(+) + 4 NH4(+) + hydroxymethylbilane in the intracellular. MNXR37222_i (EC 2.5.1.61), encoded by MetaCyc_GJW7_559_MONOMER.
- N-acetylmuramoyl-L-alanyl-D-isoglutaminyl-N-(β-D-asparatyl)-L-lysyl-D-alanine-diphosphoundecaprenyl-N-acetylglucosamine + NH4(+) ⇌ N-acetylmuramoyl-L-alanyl-D-isoglutaminyl-N-(β-D-asparaginyl)-L-lysyl-D-alanine-diphosphoundecaprenyl-N-acetylglucosamine + H2O in the intracellular. MNXR21402_i, no gene assigned.
- H(+) + a peptidoglycan dimer (tetrapeptide) + Undecaprenyl diphosphate ⇌ 2 N-acetylmuramoyl-L-alanyl-D-isoglutaminyl-N-(β-D-asparaginyl)-L-lysyl-D-alanine-diphosphoundecaprenyl-N-acetylglucosamine in the intracellular. MNXR62355_i (EC 2.4.1.129), no gene assigned.
- H(+) + N-acetylmuramoyl-L-alanyl-D-glutamyl-L-lysyl-D-alanine-diphosphoundecaprenyl-N-acetylglucosamine + NH4(+) ⇌ H(+) + N-acetylmuramoyl-L-alanyl-D-isoglutaminyl-L-lysyl-D-alanyl-diphosphoundecaprenyl-N-acetylglucosamine + H2O in the intracellular. MNXR21404_i, no gene assigned.
- H(+) + N-acetylmuramoyl-L-alanyl-D-isoglutaminyl-N-(β-D-asparatyl)-L-lysyl-D-alanine-diphosphoundecaprenyl-N-acetylglucosamine + ADP + phosphate ⇌ N-acetylmuramoyl-L-alanyl-D-isoglutaminyl-L-lysyl-D-alanyl-diphosphoundecaprenyl-N-acetylglucosamine + ATP + D-aspartate(1-) in the intracellular. MNXR21403_i (EC 6.3.1.12), no gene assigned.
- H2O + dioxygen + 5-MeOT ⇌ NH4(+) + hydrogen peroxide + 5-methoxyindoleacetaldehyde in the intracellular. MNXR62280_i (EC 1.4.3.4), encoded by MetaCyc_GJW7_3237_MONOMER.
- H2O + dioxygen + a D-amino acid ⇌ NH4(+) + hydrogen peroxide + a 2-oxocarboxylate in the intracellular. D-Amino-acid:oxygen oxidoreductase (deaminating) (EC 1.4.3.2, 1.4.3.3), encoded by MetaCyc_GJW7_1970_MONOMER.
- L-ornithinium(1+) + a 2-oxocarboxylate ⇌ L-glutamic 5-semialdehyde zwitterion + an L-amino acid in the intracellular. L-Ornithine:2-oxo-acid aminotransferase (EC 2.6.1.13), encoded by MetaCyc_GJW7_2372_MONOMER or MetaCyc_GJW7_2373_MONOMER.
- H2O + a peptide ⇌ an L-amino acid + a peptide in the intracellular. MNXR61739_i (EC 3.4.11.1, 3.4.11.14, 3.4.11.16, 3.4.11.9, 3.4.16.5, 3.4.17.1, 3.4.17.18, 3.4.17.19), encoded by MetaCyc_GJW7_863_MONOMER or MetaCyc_GJW7_2256_MONOMER.
- H2O + protein polypeptide chain ⇌ an L-amino acid + a peptide in the intracellular. MNXR61741_i (EC 3.4.11.-, 3.4.11.13, 3.4.11.22, 3.4.11.23), encoded by MetaCyc_GJW7_863_MONOMER.
- 5-L-glutamyl amino acid + a peptide ⇌ a (5-L-glutamyl)-L-peptide + an L-amino acid in the intracellular. MNXR61958_i (EC 2.3.2.2), encoded by MetaCyc_GJW7_836_MONOMER or MetaCyc_GJW7_2439_MONOMER.
- H2O + a O-sialoglycoprotein ⇌ a peptide in the intracellular. MNXR61809_i (EC 3.4.24.57), encoded by MetaCyc_GJW7_3532_MONOMER.
- H2O + a 5-oxoprolyl-peptide ⇌ a peptide + 5-oxo-L-prolinate in the intracellular. MNXR61767_i (EC 3.4.19.3, 3.4.19.6), encoded by MetaCyc_GJW7_365_MONOMER.
- H2O + a peptide with a leader sequence ⇌ a leader sequence + a peptide in the intracellular. MNXR61786_i (EC 3.4.21.89), encoded by MetaCyc_GJW7_2964_MONOMER.
- protein polypeptide chain ⇌ a peptide in the intracellular. MNXR61742_i (EC 3.4.11.15, 3.4.11.20, 3.4.11.21, 3.4.11.3, 3.4.11.6, 3.4.18.1, 3.4.21.-, 3.4.21.1, 3.4.21.10, 3.4.21.100, 3.4.21.102, 3.4.21.103, 3.4.21.106, 3.4.21.107, 3.4.21.108, 3.4.21.109, 3.4.21.112, 3.4.21.117, 3.4.21.118, 3.4.21.12, 3.4.21.19, 3.4.21.2, 3.4.21.20, 3.4.21.25, 3.4.21.26, 3.4.21.3, 3.4.21.34, 3.4.21.35, 3.4.21.36, 3.4.21.37, 3.4.21.39, 3.4.21.4, 3.4.21.48, 3.4.21.49, 3.4.21.50, 3.4.21.53, 3.4.21.57, 3.4.21.59, 3.4.21.61, 3.4.21.62, 3.4.21.63, 3.4.21.64, 3.4.21.65, 3.4.21.66, 3.4.21.67, 3.4.21.70, 3.4.21.71, 3.4.21.76, 3.4.21.78, 3.4.21.79, 3.4.21.80, 3.4.21.81, 3.4.21.82, 3.4.21.90, 3.4.21.91, 3.4.21.92, 3.4.21.93, 3.4.21.94, 3.4.21.96, 3.4.21.97, 3.4.21.99, 3.4.22.1, 3.4.22.10, 3.4.22.15, 3.4.22.16, 3.4.22.2, 3.4.22.25, 3.4.22.27, 3.4.22.3, 3.4.22.30, 3.4.22.31, 3.4.22.32, 3.4.22.33, 3.4.22.34, 3.4.22.35, 3.4.22.37, 3.4.22.38, 3.4.22.39, 3.4.22.41, 3.4.22.42, 3.4.22.43, 3.4.22.44, 3.4.22.46, 3.4.22.47, 3.4.22.48, 3.4.22.50, 3.4.22.51, 3.4.22.52, 3.4.22.6, 3.4.22.67, 3.4.22.7, 3.4.22.8, 3.4.23.1, 3.4.23.12, 3.4.23.16, 3.4.23.18, 3.4.23.19, 3.4.23.2, 3.4.23.20, 3.4.23.21, 3.4.23.22, 3.4.23.23, 3.4.23.24, 3.4.23.25, 3.4.23.26, 3.4.23.28, 3.4.23.29, 3.4.23.3, 3.4.23.30, 3.4.23.31, 3.4.23.32, 3.4.23.34, 3.4.23.40, 3.4.23.41, 3.4.23.42, 3.4.23.44, 3.4.23.47, 3.4.23.49, 3.4.23.5, 3.4.24.1, 3.4.24.11, 3.4.24.12, 3.4.24.15, 3.4.24.17, 3.4.24.18, 3.4.24.20, 3.4.24.21, 3.4.24.22, 3.4.24.23, 3.4.24.24, 3.4.24.25, 3.4.24.26, 3.4.24.27, 3.4.24.28, 3.4.24.29, 3.4.24.30, 3.4.24.31, 3.4.24.33, 3.4.24.34, 3.4.24.35, 3.4.24.36, 3.4.24.37, 3.4.24.38, 3.4.24.39, 3.4.24.40, 3.4.24.41, 3.4.24.42, 3.4.24.43, 3.4.24.44, 3.4.24.45, 3.4.24.46, 3.4.24.47, 3.4.24.48, 3.4.24.49, 3.4.24.50, 3.4.24.51, 3.4.24.52, 3.4.24.53, 3.4.24.54, 3.4.24.6, 3.4.24.60, 3.4.24.61, 3.4.24.62, 3.4.24.63, 3.4.24.65, 3.4.24.66, 3.4.24.67, 3.4.24.69, 3.4.24.72, 3.4.24.73, 3.4.24.74, 3.4.24.78, 3.4.24.81, 3.4.24.83, 3.4.24.85, 3.4.25.1, 5.3.4.1), encoded by MetaCyc_GJW7_336_MONOMER or MetaCyc_GJW7_784_MONOMER or MetaCyc_GJW7_966_MONOMER or MetaCyc_GJW7_1855_MONOMER or MetaCyc_GJW7_2267_MONOMER or MetaCyc_GJW7_2268_MONOMER or MetaCyc_GJW7_2725_MONOMER or MetaCyc_GJW7_3770_MONOMER or MetaCyc_GJW7_3989_MONOMER or MetaCyc_GJW7_164_MONOMER or MetaCyc_GJW7_1055_MONOMER or MetaCyc_GJW7_1303_MONOMER or MetaCyc_GJW7_3558_MONOMER or MetaCyc_GJW7_3773_MONOMER or MetaCyc_GJW7_2511_MONOMER or MetaCyc_GJW7_2512_MONOMER or MetaCyc_GJW7_2152_MONOMER or MetaCyc_GJW7_2153_MONOMER.
- H2O + protein polypeptide chain ⇌ a peptide in the intracellular. MNXR61807_i (EC 3.4.24.-, 3.4.24.55, 3.4.24.76, 3.4.24.77), encoded by MetaCyc_GJW7_336_MONOMER or MetaCyc_GJW7_784_MONOMER or MetaCyc_GJW7_1855_MONOMER or MetaCyc_GJW7_2267_MONOMER or MetaCyc_GJW7_2268_MONOMER or MetaCyc_GJW7_2725_MONOMER or MetaCyc_GJW7_3770_MONOMER or MetaCyc_GJW7_3989_MONOMER.
- H2O + a protein with N-terminal methionine ⇌ L-methionine zwitterion + a peptide in the intracellular. MNXR61744_i (EC 3.4.11.18), encoded by MetaCyc_GJW7_794_MONOMER or MetaCyc_GJW7_2923_MONOMER.
- thioredoxin + a protein-L-methionine-(S)-S-oxide ⇌ thioredoxin disulfide + H2O + L-methionine zwitterion in the intracellular. MNXR63596_i (EC 1.8.4.11), encoded by MetaCyc_GJW7_178_MONOMER.
- thioredoxin + biotinate sulfoxide ⇌ thioredoxin disulfide + H2O + biotin in the intracellular. MNXR63936_i (EC 1.-.-.-), encoded by MetaCyc_GJW7_1528_MONOMER.
- a biotinylated [BCCP monomer] + diphosphate(3-) + AMP ⇌ a [biotin-carboxyl-carrier protein monomer] + ATP + biotin in the intracellular. MNXR20176_i (EC 6.3.4.15), encoded by MetaCyc_GJW7_3352_MONOMER.
- H(+) + thioredoxin disulfide + HSO(3)(-) + hydrogen sulfide ⇌ thioredoxin + trioxidosulfanidosulfate(1-) in the intracellular. MNXR63944_i (EC 2.8.1.-), encoded by MetaCyc_GJW7_2337_MONOMER.
- thioredoxin + ribonucleoside diphosphate ⇌ thioredoxin disulfide + H2O + 2'-deoxyribonucleoside diphosphate in the intracellular. 2'-Deoxyribonucleoside diphosphate:oxidized-thioredoxin 2'-oxidoreductase (EC 1.17.4.1), encoded by MetaCyc_GJW7_622_MONOMER or MetaCyc_GJW7_274_MONOMER or MetaCyc_GJW7_3113_MONOMER or MetaCyc_GJW7_3116_MONOMER.
- thioredoxin ⇌ thioredoxin disulfide + 2 e(-) in the intracellular. MNXR64198_i, no gene assigned.
- L-proline + a peptide ⇌ a L-prolyl peptide + H2O in the intracellular. MNXR61747_i (EC 3.4.11.5), encoded by MetaCyc_GJW7_907_MONOMER.
- oligopeptide ⇌ a peptide in the intracellular. MNXR61783_i (EC 3.4.21.83, 3.4.24.16, 3.4.24.70), encoded by MetaCyc_GJW7_336_MONOMER or MetaCyc_GJW7_784_MONOMER or MetaCyc_GJW7_1855_MONOMER or MetaCyc_GJW7_2267_MONOMER or MetaCyc_GJW7_2268_MONOMER or MetaCyc_GJW7_2725_MONOMER or MetaCyc_GJW7_3770_MONOMER or MetaCyc_GJW7_3989_MONOMER or MetaCyc_GJW7_844_MONOMER.
- a 3-oxo-C87-trans-keto-mycolate-[pks13-c-ppb] + CO(2) ⇌ a trans-keto-meroacyl-[pks13-ks] + a 2-carboxyl-cerotoyl-[pks13-c-ppb] in the intracellular. MNXR24590_i (EC 2.1.1.-), no gene assigned.
- a trans-keto-meroacyl-[pks13-n-ppb] ⇌ a trans-keto-meroacyl-[pks13-ks] in the intracellular. MNXR24581_i (EC 2.1.1.-), no gene assigned.
- a 3-oxo-C86-cis-keto-mycolate-[pks13-c-ppb] + CO(2) ⇌ a cis-keto-meroacyl-[pks13-ks] + a 2-carboxyl-cerotoyl-[pks13-c-ppb] in the intracellular. MNXR24589_i (EC 2.1.1.-), no gene assigned.
- a cis-keto-meroacyl-[pks13-n-ppb] ⇌ a cis-keto-meroacyl-[pks13-ks] in the intracellular. MNXR24580_i (EC 2.1.1.-), no gene assigned.
- a 3-oxo-C86-trans-methoxy-mycolate-[pks13-c-ppb] + CO(2) ⇌ a trans-methoxy-meroacyl-[pks13-ks] + a 2-carboxyl-cerotoyl-[pks13-c-ppb] in the intracellular. MNXR24587_i (EC 2.1.1.-), no gene assigned.
- a trans-methoxy-meroacyl-[pks13-n-ppb] ⇌ a trans-methoxy-meroacyl-[pks13-ks] in the intracellular. MNXR24579_i (EC 2.1.1.-), no gene assigned.
- a 3-oxo-C85-cis-methoxy-mycolate-[pks13-c-ppb] + CO(2) ⇌ a cis-methoxy-meroacyl-[pks13-ks] + a 2-carboxyl-cerotoyl-[pks13-c-ppb] in the intracellular. MNXR24586_i (EC 2.1.1.-), no gene assigned.
- a cis-methoxy-meroacyl-[pks13-n-ppb] ⇌ a cis-methoxy-meroacyl-[pks13-ks] in the intracellular. MNXR24565_i (EC 2.1.1.-), no gene assigned.
- a 3-oxo-C78-α-mycolate-[pks13-c-ppb] + CO(2) ⇌ an α-meroacyl-[pks13-ks] + a 2-carboxyl-cerotoyl-[pks13-c-ppb] in the intracellular. MNXR24585_i (EC 2.1.1.-), no gene assigned.
- an α-meroacyl-[pks13-n-ppb] ⇌ an α-meroacyl-[pks13-ks] in the intracellular. MNXR24551_i (EC 2.1.1.-), no gene assigned.
- a cis-keto-meroacyl-AMP + 2-carboxyl-cerotoyl-CoA ⇌ a cis-keto-meroacyl-[pks13-n-ppb] + CoA + AMP + a 2-carboxyl-cerotoyl-[pks13-c-ppb] in the intracellular. MNXR24486_i (EC 2.1.1.-), no gene assigned.
- CoA + a trans-methoxy-meroacyl-[pks13-n-ppb] + AMP + a 2-carboxyl-cerotoyl-[pks13-c-ppb] ⇌ a trans-methoxy-meroacyl-AMP + 2-carboxyl-cerotoyl-CoA in the intracellular. MNXR24485_i (EC 2.1.1.-), no gene assigned.
- CoA + a trans-keto-meroacyl-[pks13-n-ppb] + AMP + a 2-carboxyl-cerotoyl-[pks13-c-ppb] ⇌ a trans-keto-meroacyl-AMP + 2-carboxyl-cerotoyl-CoA in the intracellular. MNXR24487_i (EC 2.1.1.-), no gene assigned.
- a cis-methoxy-meroacyl-AMP + 2-carboxyl-cerotoyl-CoA ⇌ a cis-methoxy-meroacyl-[pks13-n-ppb] + CoA + AMP + a 2-carboxyl-cerotoyl-[pks13-c-ppb] in the intracellular. MNXR24596_i (EC 2.1.1.-), no gene assigned.
- an α-meroacyl-AMP + 2-carboxyl-cerotoyl-CoA ⇌ an α-meroacyl-[pks13-n-ppb] + CoA + AMP + a 2-carboxyl-cerotoyl-[pks13-c-ppb] in the intracellular. MNXR24451_i (EC 2.1.1.-), no gene assigned.
- a 3-oxo-arachidoyl-[acp] + CoA + CO(2) ⇌ a stearoyl-[acp] + malonyl-CoA in the intracellular. MNXR64053_i (EC 2.3.1.-), no gene assigned.
- a biotinylated [BCCP dimer] + malonyl-CoA ⇌ a carboxylated-biotinylated [BCCP dimer] + acetyl-CoA(4-) in the intracellular. MNXR63875_i (EC 6.4.1.2), encoded by MetaCyc_GJW7_971_MONOMER or MetaCyc_GJW7_1788_MONOMER.
- glycine + a [glycine-cleavage complex H protein] N6-lipoyl-L-lysine ⇌ a [glycine-cleavage complex H protein] N6-aminomethyldihydrolipoyl-L-lysine + CO(2) in the intracellular. MNXR20389_i (EC 1.4.4.2), encoded by MetaCyc_GJW7_1893_MONOMER.
- a 3-oxo-petroslinoyl-[acp] + CO(2) + holo-[acyl-carrier protein] ⇌ a Δ4-hexadecenoyl-[acp] + a malonyl-[acp] in the intracellular. MNXR37790_i, no gene assigned.